Metabolite Repair in an organism or community that the file does not name
Subsystem of 352 (emmaatlls/git_repository_emma), a genome-scale metabolic model of an organism or community that the file does not name. It holds 8 reactions and 2 genes.
The model file names no subsystems; reactions are grouped by the subsystem or pathway that their identifiers have in BiGG, VMH, KEGG or MetaCyc, so a group may be only a fragment of its pathway.

- H2O + NADH → (R)-NADHX in the cytosol. NADH hydratase, encoded by HDIOOA_03209 (can also be spontaneous).
- Adenosine 5'-(3-{5-[(2S)-5-carbamoyl-2-hydroxy-3,4-dihydropyridin-1-yl]-5-deoxy-?-D-ribofuranosyl} dihydrogen diphosphate) ⇌ (R)-NADHX in the cytosol. NADHX epimerase, encoded by HDIOOA_00144.
- H2O + NADH → Adenosine 5'-(3-{5-[(2S)-5-carbamoyl-2-hydroxy-3,4-dihydropyridin-1-yl]-5-deoxy-?-D-ribofuranosyl} dihydrogen diphosphate) in the cytosol. NADH hydratase, encoded by HDIOOA_03209 (can also be spontaneous).
- ADP + Adenosine 5'-(3-{5-[(2S)-5-carbamoyl-2-hydroxy-3,4-dihydropyridin-1-yl]-5-deoxy-?-D-ribofuranosyl} dihydrogen diphosphate) → AMP + H+ + NADH + Phosphate in the cytosol. NADHX dehydratase, encoded by HDIOOA_00144.
- H2O + NADPH → (R)-NADPHX in the cytosol. NADPH hydratase, encoded by HDIOOA_03209 (can also be spontaneous).
- (R)-NADPHX ⇌ (S)-NADPHX in the cytosol. NADPHX epimerase, encoded by HDIOOA_00144.
- ADP + (S)-NADPHX → AMP + H+ + NADPH + Phosphate in the cytosol. NADPHX dehydratase, encoded by HDIOOA_00144.
- H2O + NADPH → (S)-NADPHX in the cytosol. NADPH hydratase, encoded by HDIOOA_03209 (can also be spontaneous).

Genes: HDIOOA_03209, HDIOOA_00144